D-arabinose degradation I in Citrobacter portucalensis
Subsystem of Citrobacter_portucalensis_Metacyc (JunGeng/Microbiota-D3), a genome-scale metabolic model of Citrobacter portucalensis. It holds 4 reactions and 4 genes.

1. D-arabinose isomerase (DARABISOM-RXN), EC 5.3.1.3
   D-Arabinose <=> D-ribulose  (system)
   Genes: WP_079934185.1

2. D-ribulokinase (DARABKIN-RXN)
   ATP + D-ribulose => ADP + D-ribulose 1-phosphate + H+  (system)
   Genes: WP_057067291.1

3. D-ribulose-phosphate aldolase (DARABALDOL-RXN)
   D-ribulose 1-phosphate => glycerone phosphate + glycolaldehyde  (system)
   Genes: fucA

4. glycolaldehyde dehydrogenase (GLYCOLALD-DEHYDROG-RXN), EC 1.2.1.21
   glycolaldehyde + NAD+ + H2O => glycolate + NADH + 2 H+  (system)
   Genes: WP_079934084.1